cv_C_griseus (natJimenez/eukaryo_methods): Ascorbate and aldarate metabolism
Organism: an organism or community that the file does not name
3 reactions and 2 genes.
The model file names no subsystems; reactions are grouped by the subsystem or pathway that their identifiers have in BiGG, VMH, KEGG or MetaCyc, so a group may be only a fragment of its pathway.

reaction | equation | compartment | EC | gene rule | PMID
Galactarate dehydratase | D-Galactarate -> 5-Dehydro-4-deoxy-D-glucarate + H2O | cytosol | 4.2.1.42 | EGW14386_1 | -
5-dehydro-4-deoxyglucarate aldolase | 5-Dehydro-4-deoxy-D-glucarate -> 2-Hydroxy-3-oxopropanoate + Pyruvate | cytosol | 4.1.2.20 | - | -
Myo-Inositol:oxygen oxidoreductase | Myo-Inositol + O2 <-> D-Glucuronate + H2O + H+ | cytosol | 1.13.99.1 | EGW01049_1 | -

Genes: EGW14386_1, EGW01049_1